Organism: Mus musculus
Category: Metabolic
Propagated by homology from PW036962

Description
A triglyceride (TG, triacylglycerol, TAG, or triacylglyceride) is an ester derived from glycerol and three fatty acids. Triglycerides are the main constituents of body fat in humans and other animals, as well as vegetable fat. They are also present in the blood to enable the bidirectional transference of adipose fat and blood glucose from the liver, and are a major component of human skin oils (Wikipedia). De novo biosynthesis of triglycerides is also known as the phosphatidic acid pathway, and it is mainly associated with the liver and adipose tissue. All membrane-localized enzymes are coloured dark green in the image. First, dihydroxyacetone phosphate (or glycerone phosphate) from glycolysis is used by the cytosolic enzyme glycerol-3-phosphate dehydrogenase [NAD(+)] to synthesize sn-glycerol 3-phosphate. Second, the mitochondrial outer membrane enzyme glycerol-3-phosphate acyltransferase esterifies an acyl-group to the sn-1 position of sn-glycerol 3-phosphate to form 1-acyl-sn-glycerol 3-phosphate (lysophosphatidic acid or LPA). The next three steps are localized to the endoplasmic reticulum membrane. The enzyme 1-acyl-sn-glycerol-3-phosphate acyltransferase converts LPA into phosphatidic acid (1,2-diacyl-sn-glycerol 3-phosphate) by esterifying an acyl-group to the sn-2 position of the glycerol backbone. Next, magnesium-dependent phosphatidate phosphatase catalyzes the conversion of phosphatidic acid into diacylglycerol. Last, the enzyme diacylglycerol O-acyltransferase synthesizes triacylglycerol from diacylglycerol and a fatty acyl-CoA.

Reactions and transport
1. NADH + Dihydroxyacetone phosphate + Hydrogen Ion => NAD + Glycerol 3-phosphate; catalysed by Glycerol-3-phosphate dehydrogenase [NAD(+)], cytoplasmic (Gpd1)
2. Docosanoyl-CoA + Glycerol 3-phosphate => Coenzyme A + LPA(22:0/0:0); catalysed by Glycerol-3-phosphate acyltransferase 1, mitochondrial (Gpam)
3. Transport: LPA(22:0/0:0) [Mitochondrial Outer Membrane] => LPA(22:0/0:0) [Endoplasmic Reticulum Membrane]
4. Tridecanoyl-CoA + LPA(22:0/0:0) => Coenzyme A + PA(22:0/13:0); catalysed by 1-acyl-sn-glycerol-3-phosphate acyltransferase beta (Agpat2)
5. PA(22:0/13:0) + Water => Phosphate + DG(22:0/13:0/0:0); catalysed by Phosphatidate phosphatase LPIN1 (Lpin1)
6. Isodocosanoyl-CoA + DG(22:0/13:0/0:0) => TG(22:0/13:0/i-22:0) + Coenzyme A; catalysed by Diacylglycerol O-acyltransferase 1 (Dgat1)

Linked pathways
Glycolysis via Dihydroxyacetone phosphate

Proteins
Diacylglycerol O-acyltransferase 1 (Dgat1, Q9Z2A7); Glycerol-3-phosphate acyltransferase 1, mitochondrial (Gpam, Q61586); Phosphatidate phosphatase LPIN1 (Lpin1, Q91ZP3); 1-acyl-sn-glycerol-3-phosphate acyltransferase beta (Agpat2, Q8K3K7); Glycerol-3-phosphate dehydrogenase [NAD(+)], cytoplasmic (Gpd1, P13707)

Metabolites
Coenzyme A; DG(22:0/13:0/0:0); Dihydroxyacetone phosphate; Docosanoyl-CoA; Glycerol 3-phosphate; Hydrogen Ion; Isodocosanoyl-CoA; LPA(22:0/0:0); NAD; NADH; PA(22:0/13:0); Phosphate; TG(22:0/13:0/i-22:0); Tridecanoyl-CoA; Water

References
PMID 8944226

Pathway: De Novo Triacylglycerol Biosynthesis TG(22:0/13:0/i-22:0) (SMP0102480, PW103520)